# Streptomycin biosynthesis - Nonlabens sp. MIC269
KEGG pathway nom00521
Organism: Nonlabens sp. MIC269 (Prokaryotes > Bacteria > Bacteroidota > Nonlabens)
Projected from a reference pathway through KEGG orthologs, so not all of it need apply to this organism.
Class: Metabolism > Biosynthesis of other secondary metabolites

Streptomycin is an aminocyclitol-aminoglycoside antibiotic produced by Streptomyces griseus. Streptomycin consists of aminocyclitol (streptidine), 6-deoxyhexose (streptose), and N-methyl-L-glucosamine moieties, which are formed by independent biosynthetic pathways. All of the moieties are derived from D-glucose. The streptidine moiety is synthesized via myo-inositol, which is then oxidized at C-1 and transaminated to give scyllo-inosamine. After phosphorylation, the compound is transamidinated by arginine. The same procedure is repeated at the C-3 position. The streptose moiety is made from D-glucose via a dTDP-glucose pathway. The exact biosynthetic route for the N-methyl-L-glucosamine moiety is unknown, though the biosynthetic gene cluster have been proposed.

dTDP-L-Rha biosynthesis, Glc-1P => dTDP-L-Rha (module M00793, complete in this genome)
1. D-Glucose 1-phosphate => dTDP-glucose. dTTP + D-Glucose 1-phosphate <=> Diphosphate + dTDP-glucose (R02328, EC 2.7.7.24). Catalysed by glucose-1-phosphate thymidylyltransferase: AAT17_01970, AAT17_08035.
2. dTDP-glucose => dTDP-4-oxo-6-deoxy-D-glucose. dTDP-glucose <=> dTDP-4-oxo-6-deoxy-D-glucose + H2O (R06513, EC 4.2.1.46). Catalysed by dTDP-glucose 4,6-dehydratase: AAT17_01975, AAT17_06835.
3. dTDP-4-oxo-6-deoxy-D-glucose <=> dTDP-4-dehydro-beta-L-rhamnose (R06514, EC 5.1.3.13). Catalysed by dTDP-4-dehydrorhamnose 3,5-epimerase: AAT17_07685.
4. dTDP-4-dehydro-beta-L-rhamnose => dTDP-L-rhamnose. dTDP-L-rhamnose + NADP+ <=> dTDP-4-dehydro-beta-L-rhamnose + NADPH + H+ (R02777, EC 1.1.1.133). Catalysed by dTDP-4-dehydrorhamnose reductase: AAT17_07680.

Further reactions
D-Glucose 1-phosphate <=> D-Glucose 6-phosphate (R08639, EC 5.4.2.2). Catalysed by phosphoglucomutase: AAT17_02890.

Compounds on the reference map, across all species
D-Glucose; D-Glucose 6-phosphate; D-Glucose 1-phosphate; myo-Inositol; Streptomycin; dTDP-4-dehydro-beta-L-rhamnose; 2,4,6/3,5-Pentahydroxycyclohexanone; dTDP-glucose; Streptidine 6-phosphate; Streptomycin 6-phosphate; 1-Amino-1-deoxy-scyllo-inositol; Dihydrostreptomycin 6-phosphate; 1-Amino-1-deoxy-scyllo-inositol 4-phosphate; 1-Guanidino-1-deoxy-scyllo-inositol 4-phosphate; 1D-1-Guanidino-3-amino-1,3-dideoxy-scyllo-inositol; dTDP-L-rhamnose; dTDP-L-dihydrostreptose; 1D-myo-Inositol 3-phosphate; 1-Guanidino-1-deoxy-scyllo-inositol; 1D-1-Guanidino-1-deoxy-3-dehydro-scyllo-inositol; O-(1->4)-alpha-L-Dihydrostreptosyl-streptidine 6-phosphate; NDP-N-methyl-L-glucosamine; N1-Amidinostreptamine 6-phosphate; dTDP-4-oxo-6-deoxy-D-glucose

Modules complete in this genome
dTDP-L-Rha biosynthesis, Glc-1P => dTDP-L-Rha (M00793)

Related pathways
Polyketide sugar unit biosynthesis
